Starch and sucrose metabolism in Escherichia coli FRIK1990
Subsystem of AGORA2 Escherichia coli FRIK1990, a genome-scale metabolic model of Escherichia coli FRIK1990, version 2.01. It holds 27 reactions and 28 genes.

1. 1,4-beta-D-Glucan glucohydrolase (BGLA), EC 3.2.1.21
   cellobiose + H2O -> 2 D-glucose  (cytosol)
   Genes: WP_000871478.1

2. beta-glucosidase (methyl-alpha-D-glucoside) (MADGBG), EC 3.2.1.21
   H2O + alpha-Methyl-D-glucoside <-> D-glucose + methanol  (cytosol)
   Genes: WP_000871478.1

3. beta-glucosidase (MBDGBG), EC 3.2.1.21
   H2O + beta-Methylglucoside <-> D-glucose + methanol  (cytosol)
   Genes: WP_000871478.1

4. Maltose phosphorylase (MLTP4), EC 2.4.1.8
   Maltose + phosphate <-> beta D-Glucose 1-phosphate + D-glucose  (cytosol)
   Genes: ECFRIK1990_RS10080 and ECFRIK1990_RS10080

5. alpha,alpha-Trehalose:orthophosphate beta-D-glucosyltransferase (TREGLUDR2), EC 2.4.1.64
   phosphate + Trehalose <-> beta D-Glucose 1-phosphate + D-glucose  (cytosol)
   Genes: ECFRIK1990_RS10080 and ECFRIK1990_RS10080

6. Sucrose:sucrose 1F-beta-D-fructosyltransferase (S1FBFRCTSLT)
   2 Sucrose <-> 1F-beta-D-Fructosylsucrose + D-glucose  (cytosol)
   Genes: ECFRIK1990_RS05650 or WP_001301736.1

7. beta-glucoside kinase, cellobiose kinase (CELLBK)
   ATP + cellobiose -> 6-Phospho-beta-D-glucosyl-(1,4)-D-glucose + ADP + H+  (cytosol)
   Genes: ECFRIK1990_RS07660 or WP_001116570.1

8. glycogen synthase (ADPGlc) (GLCS1), EC 2.4.1.21
   ADP alpha-D-glucoside(2-) -> ADP + Glycogen + H+  (cytosol)
   Genes: ECFRIK1990_RS22590

9. glycogen phosphorylase (GLCP)
   Glycogen + phosphate -> D-Glucose 1-phosphate  (cytosol)
   Genes: ECFRIK1990_RS22515 or (WP_000993447.1 or WP_000081903.1 or ECFRIK1990_RS22585)

10. 3 phospho D glyceroyl phosphate alpha D glucose 1 phosphate 6 phosphotransferase (G16BPSi)
   3-Phospho-D-glyceroyl phosphate + D-Glucose 1-phosphate -> 3-Phospho-D-glycerate + Alpha-D-Glucose 1,6-bisphosphate  (cytosol)
   Genes: ECFRIK1990_RS25615

11. D Glucose 1 phosphate D glucose 1 phosphate 6 phosphotransferase irreversible (G1PPTi)
   2 D-Glucose 1-phosphate + H+ -> Alpha-D-Glucose 1,6-bisphosphate + D-glucose  (cytosol)
   Genes: WP_001301733.1

12. Maltodextrin phosphorylase (maltopentaose) (MLTP1), EC 2.4.1.1
   maltopentaose + phosphate <-> D-Glucose 1-phosphate + Maltotetraose  (cytosol)
   Genes: ECFRIK1990_RS22515

13. Maltodextrin phosphorylase (maltohexaose) (MLTP2), EC 2.4.1.1
   Maltohexaose + phosphate <-> D-Glucose 1-phosphate + maltopentaose  (cytosol)
   Genes: ECFRIK1990_RS22515

14. Maltodextrin phosphorylase (maltoheptaose) (MLTP3), EC 2.4.1.1
   maltoheptaose + phosphate <-> D-Glucose 1-phosphate + Maltohexaose  (cytosol)
   Genes: ECFRIK1990_RS22515

15. Amylomaltase (maltohexaose) (AMALT4), EC 2.4.1.25
   Maltose + Maltohexaose -> D-glucose + maltoheptaose  (cytosol)
   Genes: ECFRIK1990_RS22510

16. Amylomaltase (maltopentaose) (AMALT3), EC 2.4.1.25
   Maltose + maltopentaose -> D-glucose + Maltohexaose  (cytosol)
   Genes: ECFRIK1990_RS22510

17. Amylomaltase (maltotetraose) (AMALT2), EC 2.4.1.25
   Maltose + Maltotetraose -> D-glucose + maltopentaose  (cytosol)
   Genes: ECFRIK1990_RS22510

18. maltose-6-phosphate hydrolase (MALT6PH), EC 3.2.1.122
   H2O + Maltose 6-phosphate -> D-Glucose 6-phosphate + D-glucose  (cytosol)
   Genes: ECFRIK1990_RS24400

19. alpha,alpha-trehalose-phosphate synthase (UDP-forming) (TRE6PS), EC 2.4.1.15
   D-Glucose 6-phosphate + UDPglucose -> H+ + alpha,alpha-Trehalose 6-phosphate + UDP  (cytosol)
   Genes: ECFRIK1990_RS13550

20. trehalose-6-phosphate hydrolase (TRE6PH), EC 3.2.1.93
   H2O + alpha,alpha-Trehalose 6-phosphate -> D-Glucose 6-phosphate + D-glucose  (cytosol)
   Genes: ECFRIK1990_RS27435

21. trehalose-phosphatase (TRE6PP), EC 3.1.3.12
   H2O + alpha,alpha-Trehalose 6-phosphate -> phosphate + Trehalose  (cytosol)
   Genes: ECFRIK1990_RS13555

22. maltose trehalose isomerase (MTI), EC 5.4.99.16
   Trehalose <-> Maltose  (cytosol)
   Genes: WP_000064252.1 or ECFRIK1990_RS20015

23. Amylomaltase (maltotriose) (AMALT1), EC 2.4.1.25
   Maltose + maltotriose -> D-glucose + Maltotetraose  (cytosol)
   Genes: ECFRIK1990_RS22510

24. Alpha-Glucosidase (MALT), EC 3.2.1.20
   H2O + Maltose -> 2 D-glucose  (cytosol)
   Genes: (WP_000380862.1 or WP_000695517.1) or ECFRIK1990_RS02355

25. maltose O-acetyltransferase (MALTATr), EC 2.3.1.79
   Acetyl-CoA + Maltose <-> Acetyl-maltose + CoA  (cytosol)
   Genes: WP_000102553.1 or ECFRIK1990_RS02660

26. Alpha, Alpha-Trehalase (TREH), EC 3.2.1.28
   H2O + Trehalose -> 2 D-glucose  (cytosol)
   Genes: WP_000934216.1 or ECFRIK1990_RS23225

27. UDPglucose Pyrophosphohydrolase (UDPGP), EC 3.6.1.45, 3.6.1.8, 3.6.1.9
   H2O + UDPglucose -> D-Glucose 1-phosphate + 2 H+ + UMP  (cytosol)
   Genes: ECFRIK1990_RS02765